KBase model GCF_000021025.1: Transport
Organism: Laribacter hongkongensis HLHK9
61 reactions and 44 genes.
The model file names no subsystems; reactions are grouped by the subsystem or pathway that their identifiers have in BiGG, VMH, KEGG or MetaCyc, so a group may be only a fragment of its pathway.

1. Transport of dicarboxylates, extracellular (rxn05561_c0), EC 2.A.56.-.-
   H+ [extracellular space] + Fumarate [extracellular space] ⇌ H+ [cytosol] + Fumarate [cytosol]
   Genes: LHK_RS06385 and LHK_RS04655

2. Transport of succinate, extracellular (rxn05654_c0), EC 2.A.56.-.-
   Succinate [extracellular space] + H+ [extracellular space] ⇌ Succinate [cytosol] + H+ [cytosol]
   Genes: LHK_RS06385 and LHK_RS04655

3. L-methionine R-oxide transport via ABC system (rxn05614_c0)
   H2O [cytosol] + ATP [cytosol] + L-methionine R-oxide [extracellular space] → ADP [cytosol] + Phosphate [cytosol] + H+ [cytosol] + L-methionine R-oxide [cytosol]
   Genes: LHK_RS09305 and LHK_RS09300

4. Lead (Pb+2) ABC transporter (rxn10344_c0)
   H2O [cytosol] + ATP [cytosol] + Pb [cytosol] → ADP [cytosol] + Phosphate [cytosol] + H+ [cytosol] + Pb [extracellular space]
   Genes: LHK_RS13920 and LHK_RS02145

5. arsenobetaine transport in via proton symport (rxn05505_c0)
   H+ [extracellular space] + ARSENOBETAINE [extracellular space] ⇌ H+ [cytosol] + ARSENOBETAINE [cytosol]
   Genes: LHK_RS07680

6. oligopeptide-transporting ATPase (rxn05542_c0), EC 3.6.3.23, 3.A.1.5.-
   H2O [cytosol] + ATP [cytosol] + L-alanylglycine [extracellular space] → ADP [cytosol] + Phosphate [cytosol] + H+ [cytosol] + L-alanylglycine [cytosol]
   Genes: LHK_RS05185 or LHK_RS03170

7. Dipeptide transport via ABC system (ala-thr) (rxn05545_c0), EC 3.A.1.5.-
   H2O [cytosol] + ATP [cytosol] + ala-L-Thr-L [extracellular space] → ADP [cytosol] + Phosphate [cytosol] + H+ [cytosol] + ala-L-Thr-L [cytosol]
   Genes: LHK_RS05185 or LHK_RS03170

8. phosphate ABC transporter permease protein (rxn11268_c0)
   PPi [cytosol] + H+ [cytosol] → PPi [extracellular space] + H+ [extracellular space]
   Genes: LHK_RS11505

9. Dipeptide transport via ABC system (ala-glu) (rxn05541_c0), EC 3.A.1.5.-
   H2O [cytosol] + ATP [cytosol] + ala-L-glu-L [extracellular space] → ADP [cytosol] + Phosphate [cytosol] + H+ [cytosol] + ala-L-glu-L [cytosol]
   Genes: LHK_RS05185 or LHK_RS03170

10. salicin transport via PEP:Pyr PTS (rxn05647_c0)
   Phosphoenolpyruvate [cytosol] + Salicin [extracellular space] ⇌ Pyruvate [cytosol] + Salicin-6P [cytosol]
   Genes: LHK_RS13500

11. Branched chain amino acid:H+ symporter (Leucine) (rxn05243_c0)
   H+ [extracellular space] + L-Leucine [extracellular space] ⇌ H+ [cytosol] + L-Leucine [cytosol]
   Genes: LHK_RS14410

12. oligopeptide-transporting ATPase (rxn05539_c0), EC 3.6.3.23, 3.A.1.5.-
   H2O [cytosol] + ATP [cytosol] + Cys-Gly [extracellular space] → ADP [cytosol] + Phosphate [cytosol] + H+ [cytosol] + Cys-Gly [cytosol]
   Genes: LHK_RS05185 or LHK_RS03170

13. Ammonia transport via diffusion (rxn05466_c0)
   NH3 [extracellular space] ⇌ NH3 [cytosol]
   Genes: LHK_RS14955 and LHK_RS13415 and LHK_RS14465

14. hexanesulfonate transport via ABC system (rxn05585_c0)
   H2O [cytosol] + ATP [cytosol] + hexanesulfonate [extracellular space] → ADP [cytosol] + Phosphate [cytosol] + H+ [cytosol] + hexanesulfonate [cytosol]
   Genes: LHK_RS05515

15. oligopeptide-transporting ATPase (rxn05535_c0), EC 3.6.3.23, 3.A.1.5.-
   H2O [cytosol] + ATP [cytosol] + Gly-Met [extracellular space] → ADP [cytosol] + Phosphate [cytosol] + H+ [cytosol] + Gly-Met [cytosol]
   Genes: LHK_RS05185 or LHK_RS03170

16. cytochrome oxidase bo3 (ubiquinol-8: 2.5 protons) (rxn10113_c0)
   0.5 O2 [cytosol] + 2.5 H+ [cytosol] + Ubiquinol-8 [cytosol] → H2O [cytosol] + 2.5 H+ [extracellular space] + Ubiquinone-8 [cytosol]
   Genes: (LHK_RS10230 and LHK_RS10225) or LHK_RS11025 or (LHK_RS13220 and LHK_RS13215 and LHK_RS14160)

17. Hexadecanoate transport via proton symport (rxn10162_c0)
   H+ [extracellular space] + Palmitate [extracellular space] ⇌ H+ [cytosol] + Palmitate [cytosol]
   Genes: LHK_RS07335 and LHK_RS10565

18. oligopeptide-transporting ATPase (rxn05533_c0), EC 3.6.3.23, 3.A.1.5.-
   H2O [cytosol] + ATP [cytosol] + ala-L-asp-L [extracellular space] → ADP [cytosol] + Phosphate [cytosol] + H+ [cytosol] + ala-L-asp-L [cytosol]
   Genes: LHK_RS05185 or LHK_RS03170

19. Branched chain amino acid:H+ symporter (Isoleucine) (rxn05244_c0)
   H+ [extracellular space] + L-Isoleucine [extracellular space] ⇌ H+ [cytosol] + L-Isoleucine [cytosol]
   Genes: LHK_RS14410

20. Gly-Phe ABC transporters (rxn12850_c0), EC 3.A.1.5.-
   H2O [cytosol] + ATP [cytosol] + Gly-Phe [extracellular space] → ADP [cytosol] + Phosphate [cytosol] + H+ [cytosol] + Gly-Phe [cytosol]
   Genes: LHK_RS05185 or LHK_RS03170

21. SERt2 (rxn05307_c0), EC 2.A.42.-.-
   L-Serine [extracellular space] + H+ [extracellular space] ⇌ L-Serine [cytosol] + H+ [cytosol]
   Genes: LHK_RS04950

22. Gly-Cys ABC transporters (rxn12848_c0), EC 3.A.1.5.-
   H2O [cytosol] + ATP [cytosol] + Gly-Cys [extracellular space] → ADP [cytosol] + Phosphate [cytosol] + H+ [cytosol] + Gly-Cys [cytosol]
   Genes: LHK_RS05185 or LHK_RS03170

23. Xanthine ion-coupled transport (rxn05202_c0), EC 2.A.40.-.-
   H+ [extracellular space] + XAN [extracellular space] ⇌ H+ [cytosol] + XAN [cytosol]
   Genes: LHK_RS07290

24. oligopeptide-transporting ATPase (rxn05547_c0), EC 3.6.3.23, 3.A.1.5.-
   H2O [cytosol] + ATP [cytosol] + Gly-Gln [extracellular space] → ADP [cytosol] + Phosphate [cytosol] + H+ [cytosol] + Gly-Gln [cytosol]
   Genes: LHK_RS05185 or LHK_RS03170

25. ATP phosphohydrolase (vitamin B12-importing) (rxn05515_c0), EC 3.6.3.33
   H2O [cytosol] + ATP [cytosol] + Vitamin B12r [extracellular space] → ADP [cytosol] + Phosphate [cytosol] + H+ [cytosol] + Vitamin B12r [cytosol]
   Genes: LHK_RS14805

26. Mg2+-importing ATPase (rxn10571_c0), EC 3.6.3.2, 7.2.2.m
   H2O [cytosol] + ATP [cytosol] + Mg [extracellular space] → ADP [cytosol] + Phosphate [cytosol] + H+ [cytosol] + Mg [cytosol]

27. monosaccharide-transporting ATPase (rxn05549_c0), EC 3.6.3.17
   H2O [cytosol] + ATP [cytosol] + Thyminose [extracellular space] → ADP [cytosol] + Phosphate [cytosol] + H+ [cytosol] + Thyminose [cytosol]
   Genes: LHK_RS07785 and LHK_RS07800 and LHK_RS07790 and LHK_RS07795 and LHK_RS09710 and LHK_RS04875

28. Inorganic phosphate transporter (rxn05312_c0), EC 2.A.20.-.-
   Phosphate [cytosol] + H+ [cytosol] → Phosphate [extracellular space] + H+ [extracellular space]
   Genes: LHK_RS11505

29. Alanine-Sodium symporter (rxn05215_c0)
   L-Alanine [extracellular space] + Na+ [extracellular space] ⇌ L-Alanine [cytosol] + Na+ [cytosol]
   Genes: LHK_RS12475

30. Gly-Try ABC transporters (rxn12851_c0), EC 3.A.1.5.-
   H2O [cytosol] + ATP [cytosol] + Gly-Tyr [extracellular space] → ADP [cytosol] + Phosphate [cytosol] + H+ [cytosol] + Gly-Tyr [cytosol]
   Genes: LHK_RS05185 or LHK_RS03170

31. Proton sodium antiport (rxn05209_c0)
   H+ [cytosol] + Na+ [extracellular space] ⇌ H+ [extracellular space] + Na+ [cytosol]
   Genes: LHK_RS10205 or LHK_RS10205

32. Glycine betaine transport via proton symport, reversible (rxn05579_c0), EC 2.A.1.6.-
   H+ [extracellular space] + BET [extracellular space] ⇌ H+ [cytosol] + BET [cytosol]
   Genes: LHK_RS07680

33. Tetradecanoate transport via proton symport (rxn10163_c0)
   H+ [extracellular space] + Myristic acid [extracellular space] ⇌ H+ [cytosol] + Myristic acid [cytosol]
   Genes: LHK_RS07335 and LHK_RS10565

34. L-methionine S-oxide transport via ABC system (rxn05613_c0)
   H2O [cytosol] + ATP [cytosol] + L-Methionine S-oxide [extracellular space] → ADP [cytosol] + Phosphate [cytosol] + H+ [cytosol] + L-Methionine S-oxide [cytosol]
   Genes: LHK_RS09305 and LHK_RS09300

35. chlorideion transport out via diffusion (rxn10473_c0)
   Cl- [cytosol] ⇌ Cl- [extracellular space]
   Genes: LHK_RS02370

36. oligopeptide-transporting ATPase (rxn05544_c0), EC 3.6.3.23, 3.A.1.5.-
   H2O [cytosol] + ATP [cytosol] + Ala-Leu [extracellular space] → ADP [cytosol] + Phosphate [cytosol] + H+ [cytosol] + Ala-Leu [cytosol]
   Genes: LHK_RS05185 or LHK_RS03170

37. cysteate transport via ABC system (rxn05599_c0)
   H2O [cytosol] + ATP [cytosol] + L-Cysteate [extracellular space] → ADP [cytosol] + Phosphate [cytosol] + H+ [cytosol] + L-Cysteate [cytosol]
   Genes: LHK_RS05515

38. oligopeptide-transporting ATPase (rxn05537_c0), EC 3.6.3.23
   H2O [cytosol] + ATP [cytosol] + gly-asp-L [extracellular space] → ADP [cytosol] + Phosphate [cytosol] + H+ [cytosol] + gly-asp-L [cytosol]
   Genes: LHK_RS05185 or LHK_RS03170

39. nitrate transport in via proton symport (rxn05627_c0)
   H+ [extracellular space] + Nitrate [extracellular space] ⇌ H+ [cytosol] + Nitrate [cytosol]
   Genes: LHK_RS12970

40. MOPS transport via ABC system (rxn05620_c0)
   H2O [cytosol] + ATP [cytosol] + MOPS [extracellular space] → ADP [cytosol] + Phosphate [cytosol] + H+ [cytosol] + MOPS [cytosol]
   Genes: LHK_RS05515

41. Hypoxanthine ion-coupled transport (rxn05201_c0)
   H+ [extracellular space] + HYXN [extracellular space] ⇌ H+ [cytosol] + HYXN [cytosol]
   Genes: LHK_RS00695 and LHK_RS02175

42. Dipeptide transport via ABC system (gly-pro-L) (rxn05538_c0), EC 3.A.1.5.-
   H2O [cytosol] + ATP [cytosol] + gly-pro-L [extracellular space] → ADP [cytosol] + Phosphate [cytosol] + H+ [cytosol] + gly-pro-L [cytosol]
   Genes: LHK_RS05185 or LHK_RS03170

43. sulfate transport in via proton symport (rxn05651_c0), EC 2.A.53.-.-
   Sulfate [extracellular space] + H+ [extracellular space] ⇌ Sulfate [cytosol] + H+ [cytosol]
   Genes: LHK_RS06425

44. cytochrome-c oxidase (H+/e- = 2) (rxn10043_c0), EC 1.9.3.1
   0.5 O2 [cytosol] + 6 H+ [cytosol] + 2 Cytochrome c2+ [cytosol] ⇌ H2O [cytosol] + 4 H+ [extracellular space] + 2 Cytochrome c3+ [cytosol]
   Genes: LHK_RS00795 and LHK_RS00790 and LHK_RS00805

45. D-ribose transport out via ABC system (rxn05644_c0), EC 3.A.1.2.-
   H2O [cytosol] + ATP [cytosol] + D-Ribose [cytosol] → ADP [cytosol] + Phosphate [cytosol] + H+ [cytosol] + D-Ribose [extracellular space]
   Genes: LHK_RS07785 and LHK_RS07800 and LHK_RS07790 and LHK_RS07795 and LHK_RS09710 and LHK_RS04875

46. Gly-Leu ABC transporters (rxn12849_c0), EC 3.A.1.5.-
   H2O [cytosol] + ATP [cytosol] + Gly-Leu [extracellular space] → ADP [cytosol] + Phosphate [cytosol] + H+ [cytosol] + Gly-Leu [cytosol]
   Genes: LHK_RS05185 or LHK_RS03170

47. O2 transport via diffusion (rxn05468_c0)
   O2 [extracellular space] ⇌ O2 [cytosol]

48. Vitamin ABC transport (rxn05187_c0)
   H2O [cytosol] + ATP [cytosol] + Vitamin B12 [extracellular space] → ADP [cytosol] + Phosphate [cytosol] + H+ [cytosol] + Vitamin B12 [cytosol]
   Genes: LHK_RS14805

49. Dipeptide transport via ABC system (gly-glu) (rxn05534_c0)
   H2O [cytosol] + ATP [cytosol] + gly-glu-L [extracellular space] → ADP [cytosol] + Phosphate [cytosol] + H+ [cytosol] + gly-glu-L [cytosol]
   Genes: LHK_RS05185 or LHK_RS03170

50. L-valine transport in via proton symport (rxn05669_c0)
   H+ [extracellular space] + L-Valine [extracellular space] ⇌ H+ [cytosol] + L-Valine [cytosol]
   Genes: LHK_RS14410

51. oligopeptide-transporting ATPase (rxn05540_c0), EC 3.6.3.23, 3.A.1.5.-
   H2O [cytosol] + ATP [cytosol] + Ala-Gln [extracellular space] → ADP [cytosol] + Phosphate [cytosol] + H+ [cytosol] + Ala-Gln [cytosol]
   Genes: LHK_RS05185 or LHK_RS03170

52. Uracil permease (rxn05197_c0), EC 2.A.40.-.-
   H+ [extracellular space] + Uracil [extracellular space] ⇌ H+ [cytosol] + Uracil [cytosol]
   Genes: LHK_RS02355

53. Dipeptide transport via ABC system (met-ala) (rxn05536_c0), EC 3.A.1.5.-
   H2O [cytosol] + ATP [cytosol] + met-L-ala-L [extracellular space] → ADP [cytosol] + Phosphate [cytosol] + H+ [cytosol] + met-L-ala-L [cytosol]
   Genes: LHK_RS05185 or LHK_RS03170

54. Dipeptide transport via ABC system (gly-asn) (rxn05546_c0), EC 3.A.1.5.-
   H2O [cytosol] + ATP [cytosol] + gly-asn-L [extracellular space] → ADP [cytosol] + Phosphate [cytosol] + H+ [cytosol] + gly-asn-L [cytosol]
   Genes: LHK_RS05185 or LHK_RS03170

55. Octadecanoate transport via proton symport (rxn10161_c0)
   H+ [extracellular space] + ocdca [extracellular space] ⇌ H+ [cytosol] + ocdca [cytosol]
   Genes: LHK_RS10565 and LHK_RS07335

56. oligopeptide-transporting ATPase (rxn05543_c0), EC 3.6.3.23, 3.A.1.5.-
   H2O [cytosol] + ATP [cytosol] + Ala-His [extracellular space] → ADP [cytosol] + Phosphate [cytosol] + H+ [cytosol] + Ala-His [cytosol]
   Genes: LHK_RS05185 or LHK_RS03170

57. CO2 transporter via diffusion (rxn05467_c0)
   CO2 [extracellular space] ⇌ CO2 [cytosol]

58. cobalt transport in/out via permease (no H+) (rxn10474_c0)
   Co2+ [extracellular space] → Co2+ [cytosol]

59. transport of 4-hydroxybenzyl alcohol [extraorganism-cytosol](passive) (rxn12376_c0)
   4-Hydroxy-benzylalcohol [cytosol] → 4-Hydroxy-benzylalcohol [extracellular space]

60. Copper transport via ABC system (rxn10481_c0)
   H2O [cytosol] + ATP [cytosol] + Cu2+ [extracellular space] → ADP [cytosol] + Phosphate [cytosol] + Cu2+ [cytosol] + H+ [cytosol]
   Genes: LHK_RS13920 and LHK_RS02145

61. Copper-transporting ATPase (rxn05528_c0), EC 3.6.3.-, 3.6.3.4, 3.A.3.-.-
   H2O [cytosol] + ATP [cytosol] + Cu2+ [cytosol] → ADP [cytosol] + Phosphate [cytosol] + Cu2+ [extracellular space] + H+ [cytosol]
   Genes: LHK_RS13920 and LHK_RS02145